One subsystem of Model Exported from COBRA Toolbox (emilpaulitz/PCM), a genome-scale metabolic model of an organism or community that the file does not name: 17 reactions and 13 genes.

1. Chorismate pyruvate-lyase (amino-accepting), EC 4.1.3.27
   Glutamine + Chorismate + 31.5484 prot_A0A1I9LMN9 + 28.0498 prot_G00598 + 14.5216 prot_Q9FJM5 + 12.636 prot_Q9FXK1 → Pyruvate + Glutamate + H+, proton + Anthranilate  (chloroplast)
   Genes: ATTul_0_2G28870 and At1g24807 and At3g55870 and At5g57890
   Rhea 21732, 21733; KEGG R00986; MetaNetX MNXR95843
   Note: GPR curated from Uniprot stating that this enzyme is aheterotetramer, and a phylogenetic tree from an MSA of allgenes from KEGG associated to this reaction to find out whichof the genes not manually curated in Uniprot is an isoform ofwhich manually curated subunit.

2. (1S,2R)-1-C-(indol-3-yl)glycerol 3-phosphate D-glyceraldehyde-3-phosphate-lyase (reversible), EC 4.2.1.20, 4.1.2.8
   2 H+, proton + Glyceraldehyde 3-phosphate + Indole + 1095.28 prot_G00786 + 2906.87 prot_G00999 → Indoleglycerol phosphate  (chloroplast)
   Genes: ATTul_0_3G49600 and ATTul_0_4G34570
   Rhea 14081, 14082; KEGG R02340; MetaNetX MNXR151536

3. (1S,2R)-1-C-(indol-3-yl)glycerol 3-phosphate D-glyceraldehyde-3-phosphate-lyase, EC 4.2.1.20, 4.1.2.8
   Indoleglycerol phosphate + 494.642 prot_G00786 + 1312.78 prot_G00999 → 2 H+, proton + Glyceraldehyde 3-phosphate + Indole  (chloroplast)
   Genes: ATTul_0_3G49600 and ATTul_0_4G34570
   Rhea 14081, 14082; KEGG R02340; MetaNetX MNXR151536

4. (1S,2R)-1-C-(indol-3-yl)glycerol 3-phosphate D-glyceraldehyde-3-phosphate-lyase (reversible), EC 4.2.1.20, 4.1.2.8
   2 H+, proton + Glyceraldehyde 3-phosphate + Indole + 1095.28 prot_G00786 + 1683.57 prot_G01331 → Indoleglycerol phosphate  (chloroplast)
   Genes: ATTul_0_3G49600 and ATTul_0_5G53290
   Rhea 14081, 14082; KEGG R02340; MetaNetX MNXR151536

5. (1S,2R)-1-C-(indol-3-yl)glycerol 3-phosphate D-glyceraldehyde-3-phosphate-lyase, EC 4.2.1.20, 4.1.2.8
   Indoleglycerol phosphate + 494.642 prot_G00786 + 760.323 prot_G01331 → 2 H+, proton + Glyceraldehyde 3-phosphate + Indole  (chloroplast)
   Genes: ATTul_0_3G49600 and ATTul_0_5G53290
   Rhea 14081, 14082; KEGG R02340; MetaNetX MNXR151536

6. N-(5-Phospho-beta-D-ribosyl)anthranilate ketol-isomerase, EC 5.3.1.24
   3 H+, proton + N-(5-Phospho-D-ribosyl)anthranilate + 0.0588419 prot_G00069 → 1-(2-Carboxyphenylamino)-1-deoxy-D-ribulose 5-phosphate  (chloroplast)
   Genes: ATTul_0_1G36340
   Rhea 21540, 21541; KEGG R03509; MetaNetX MNXR103156

7. 1-(2-Carboxyphenylamino)-1-deoxy-D-ribulose-5-phosphate carboxy-lyase(cyclizing), EC 4.1.1.48
   1-(2-Carboxyphenylamino)-1-deoxy-D-ribulose 5-phosphate + 0.447474 prot_standard → H2O, water + Indoleglycerol phosphate + CO2, carbon dioxide  (chloroplast)
   Rhea 23476, 23477; KEGG R03508; MetaNetX MNXR145290

8. N-(5-Phospho-beta-D-ribosyl)anthranilate ketol-isomerase, EC 5.3.1.24
   3 H+, proton + N-(5-Phospho-D-ribosyl)anthranilate + 0.0540662 prot_G01364 → 1-(2-Carboxyphenylamino)-1-deoxy-D-ribulose 5-phosphate  (chloroplast)
   Genes: ATTul_0_5G14280
   Rhea 21540, 21541; KEGG R03509; MetaNetX MNXR103156

9. L-serine hydro-lyase (adding indole; L-tryptophan-forming), EC 4.2.1.20
   Indole + Serine + 1095.28 prot_G00786 + 2906.87 prot_G00999 → H2O, water + L-Tryptophan  (chloroplast)
   Genes: ATTul_0_3G49600 and ATTul_0_4G34570
   Rhea 26434, 26435; KEGG R00674; MetaNetX MNXR146597

10. L-serine hydro-lyase (adding indole; L-tryptophan-forming), EC 4.2.1.20
   Indole + Serine + 1095.28 prot_G00786 + 1683.57 prot_G01331 → H2O, water + L-Tryptophan  (chloroplast)
   Genes: ATTul_0_3G49600 and ATTul_0_5G53290
   Rhea 26434, 26435; KEGG R00674; MetaNetX MNXR146597

11. N-(5-Phospho-D-ribosyl)anthranilate:pyrophosphate phosphoribosyl-transferase (reversible), EC 2.4.2.18
   Anthranilate + 5-Phosphoribosyl 1-pyrophosphate + 2.42304 prot_G01403 → Diphosphate, Pyrophosphate + N-(5-Phospho-D-ribosyl)anthranilate  (chloroplast)
   Genes: ATTul_0_5G25500
   Rhea 11768, 11769; KEGG R01073; MetaNetX MNXR190678

12. N-(5-Phospho-D-ribosyl)anthranilate:pyrophosphate phosphoribosyl-transferase, EC 2.4.2.18
   Diphosphate, Pyrophosphate + N-(5-Phospho-D-ribosyl)anthranilate + 2.42304 prot_G01403 → Anthranilate + 5-Phosphoribosyl 1-pyrophosphate  (chloroplast)
   Genes: ATTul_0_5G25500
   Rhea 11768, 11769; KEGG R01073; MetaNetX MNXR190678

13. Chorismate pyruvate-lyase (amino-accepting), EC 4.1.3.27
   Glutamine + Chorismate + 31.5484 prot_A0A1I9LMN9 + 28.0498 prot_G00598 + 11.8257 prot_Q9FE37 + 14.5216 prot_Q9FJM5 → Pyruvate + Glutamate + H+, proton + Anthranilate  (chloroplast)
   Genes: ATTul_0_2G28870 and At1g24909 and At3g55870 and At5g57890
   Rhea 21732, 21733; KEGG R00986; MetaNetX MNXR95843
   Note: GPR curated from Uniprot stating that this enzyme is aheterotetramer, and a phylogenetic tree from an MSA of allgenes from KEGG associated to this reaction to find out whichof the genes not manually curated in Uniprot is an isoform ofwhich manually curated subunit.

14. Chorismate pyruvate-lyase (amino-accepting), EC 4.1.3.27
   Glutamine + Chorismate + 31.5484 prot_A0A1I9LMN9 + 28.0498 prot_G00598 + 14.5881 prot_Q42565 + 14.5216 prot_Q9FJM5 → Pyruvate + Glutamate + H+, proton + Anthranilate  (chloroplast)
   Genes: ATTul_0_2G28870 and At1g25220 and At3g55870 and At5g57890
   Rhea 21732, 21733; KEGG R00986; MetaNetX MNXR95843
   Note: GPR curated from Uniprot stating that this enzyme is aheterotetramer, and a phylogenetic tree from an MSA of allgenes from KEGG associated to this reaction to find out whichof the genes not manually curated in Uniprot is an isoform ofwhich manually curated subunit.

15. Chorismate pyruvate-lyase (amino-accepting), EC 4.1.3.27
   Glutamine + Chorismate + 28.0498 prot_G00598 + 31.7586 prot_P32068 + 14.5216 prot_Q9FJM5 + 12.636 prot_Q9FXK1 → Pyruvate + Glutamate + H+, proton + Anthranilate  (chloroplast)
   Genes: ATTul_0_2G28870 and At1g24807 and At5g05730 and At5g57890
   Rhea 21732, 21733; KEGG R00986; MetaNetX MNXR95843
   Note: GPR curated from Uniprot stating that this enzyme is aheterotetramer, and a phylogenetic tree from an MSA of allgenes from KEGG associated to this reaction to find out whichof the genes not manually curated in Uniprot is an isoform ofwhich manually curated subunit.

16. Chorismate pyruvate-lyase (amino-accepting), EC 4.1.3.27
   Glutamine + Chorismate + 28.0498 prot_G00598 + 31.7586 prot_P32068 + 11.8257 prot_Q9FE37 + 14.5216 prot_Q9FJM5 → Pyruvate + Glutamate + H+, proton + Anthranilate  (chloroplast)
   Genes: ATTul_0_2G28870 and At1g24909 and At5g05730 and At5g57890
   Rhea 21732, 21733; KEGG R00986; MetaNetX MNXR95843
   Note: GPR curated from Uniprot stating that this enzyme is aheterotetramer, and a phylogenetic tree from an MSA of allgenes from KEGG associated to this reaction to find out whichof the genes not manually curated in Uniprot is an isoform ofwhich manually curated subunit.

17. Chorismate pyruvate-lyase (amino-accepting), EC 4.1.3.27
   Glutamine + Chorismate + 28.0498 prot_G00598 + 31.7586 prot_P32068 + 14.5881 prot_Q42565 + 14.5216 prot_Q9FJM5 → Pyruvate + Glutamate + H+, proton + Anthranilate  (chloroplast)
   Genes: ATTul_0_2G28870 and At1g25220 and At5g05730 and At5g57890
   Rhea 21732, 21733; KEGG R00986; MetaNetX MNXR95843
   Note: GPR curated from Uniprot stating that this enzyme is aheterotetramer, and a phylogenetic tree from an MSA of allgenes from KEGG associated to this reaction to find out whichof the genes not manually curated in Uniprot is an isoform ofwhich manually curated subunit.

Subsystem: MetaCyc:L-tryptophan biosynthesis